GCA_900200035.1 (dienerlab/2026_strain_course): D-galactarate degradation I
Organism: an organism or community that the file does not name
6 reactions and 12 genes.

1. galactarate hydro-lyase (5-dehydro-4-deoxy-D-glucarate-forming) (rxn03887_c0), EC 4.2.1.42
   D-Mucic acid => H2O + 5-Dehydro-4-deoxy-D-glucarate  (cytosol)
   Genes: FZTC01000019_1_194 or FZTC01000034_1_256 or FZTC01000045_1_6
   KEGG R05608; MetaNetX MNXR99955

2. 5-Dehydro-4-deoxy-D-glucarate tartronate-semialdehyde-lyase (rxn01990_c0), EC 4.1.2.20
   5-Dehydro-4-deoxy-D-glucarate <=> Pyruvate + Tartronate semialdehyde  (cytosol)
   Genes: FZTC01000014_1_72 or FZTC01000022_1_163 or FZTC01000045_1_4
   KEGG R02754; MetaNetX MNXR100219

3. rxn02346 (rxn02346_c0), EC 4.1.2.20
   Pyruvate + Tartronate semialdehyde <=> 2-Dehydro-3-deoxy-D-glucarate  (cytosol)
   Genes: FZTC01000014_1_72 or FZTC01000022_1_163 or FZTC01000045_1_4
   KEGG R03277; MetaNetX MNXR108070

4. (R)-Glycerate:NAD+ oxidoreductase (rxn01280_c0), EC 1.1.1.60
   H+ + Tartronate semialdehyde + NADH => NAD + Glycerate  (cytosol)
   Genes: FZTC01000015_1_322 or FZTC01000045_1_3
   KEGG R01745; MetaNetX MNXR100682

5. ATP:(R)-glycerate 2-phosphotransferase (rxn08647_c0), EC 2.7.1.165
   ATP + Glycerate => H+ + ADP + 2-Phospho-D-glycerate  (cytosol)
   Genes: FZTC01000012_1_225 or FZTC01000015_1_327 or FZTC01000034_1_33 or FZTC01000045_1_2
   KEGG R08572; MetaNetX MNXR100329

6. (R)-Glycerate:NADP+ oxidoreductase (rxn01281_c0), EC 1.1.1.60
   H+ + Tartronate semialdehyde + NADPH => NADP + Glycerate  (cytosol)
   Genes: FZTC01000015_1_322 or FZTC01000045_1_3
   KEGG R01747; MetaNetX MNXR107151